Transport, Outer Membrane Porin in Escherichia coli str. K-12 substr. MG1655 (part 2 of 2)
Subsystem of gln_o2 (SBRG/MetPath), a genome-scale metabolic model of Escherichia coli str. K-12 substr. MG1655. It holds 270 reactions and 7 genes.

reaction | equation | compartment | EC | gene rule | PMID
Glycerol-3-phosphate transport via diffusion (extracellular to periplasm) | Glycerol 3-phosphate [extracellular space] <=> Glycerol 3-phosphate [periplasm] | several | - | phoE or ompF or ompN or ompC | -
D-glycerate transport via diffusion (extracellular to periplasm) | (R)-Glycerate [extracellular space] <=> (R)-Glycerate [periplasm] | several | - | phoE or ompF or ompN or ompC | -
Glycolate transport via diffusion (extracellular to periplasm) | Glycolate [extracellular space] <=> Glycolate [periplasm] | several | - | phoE or ompF or ompN or ompC | -
Glycerol transport via diffusion (extracellular to periplasm) | Glycerol [extracellular space] <=> Glycerol [periplasm] | several | - | phoE or ompF or ompN or ompC | -
Glycine transport via diffusion (extracellular to periplasm) | Glycine [extracellular space] <=> Glycine [periplasm] | several | - | phoE or ompF or ompN or ompC | -
GMP transport via diffusion (extracellular to periplasm) | GMP [extracellular space] <=> GMP [periplasm] | several | - | ompN or ompC or phoE or ompF | -
Guanosine transport via diffusion (extracellular to periplasm) | Guanosine [extracellular space] <=> Guanosine [periplasm] | several | - | phoE or ompF or ompN or ompC | -
Glutathione (ox) transport via diffusion (extracellular to periplasm) | Oxidized glutathione [extracellular space] <=> Oxidized glutathione [periplasm] | several | - | phoE or ompF or ompN or ompC | -
Glutathione transport via diffusion (extracellular to periplasm) | Reduced glutathione [extracellular space] <=> Reduced glutathione [periplasm] | several | - | phoE or ompF or ompN or ompC | -
GTP transport via diffusion (extracellular to periplasm) | GTP [extracellular space] <=> GTP [periplasm] | several | - | phoE or ompF or ompN or ompC | -
Hydrogen peroxide transport via diffusion (external) | Hydrogen peroxide [extracellular space] <=> Hydrogen peroxide [periplasm] | several | - | phoE or ompF or ompN or ompC | -
H2O transport via diffusion (extracellular to periplasm) | H2O [extracellular space] <=> H2O [periplasm] | several | - | ompA or ompL or ompC or phoE or ompG or ompN or ompF (can also be spontaneous) | -
H2s transport via diffusion (extracellular to periplasm) | Hydrogen sulfide [extracellular space] <=> Hydrogen sulfide [periplasm] | several | - | phoE or ompF or ompN or ompC | -
Hydrogen transport via diffusion (extracellular to periplasm) | H2 [extracellular space] <=> H2 [periplasm] | several | - | phoE or ompF or ompN or ompC | -
3-hydroxycinnamic acid transport via diffusion (extracellular to periplasm) | 3-hydroxycinnamic acid [extracellular space] <=> 3-hydroxycinnamic acid [periplasm] | several | - | phoE or ompF or ompN or ompC | -
Mercury (Hg+2) transport via diffusion (extracellular to periplasm) | Hg2+ [extracellular space] <=> Hg2+ [periplasm] | several | - | phoE or ompF or ompN or ompC | -
L-histidine transport via diffusion (extracellular to periplasm) | L-Histidine [extracellular space] <=> L-Histidine [periplasm] | several | - | phoE or ompF or ompN or ompC | -
L-homoserine transport via diffusion (extracellular to periplasm) | L-Homoserine [extracellular space] <=> L-Homoserine [periplasm] | several | - | phoE or ompF or ompN or ompC | -
3-(3-hydroxyphenyl)propionate transport via diffusion (extracellular to periplasm) | 3-(3-hydroxy-phenyl)propionate [extracellular space] <=> 3-(3-hydroxy-phenyl)propionate [periplasm] | several | - | ompF or ompN or ompC or phoE | -
Hexanoate transport via diffusion (extracellular to periplasm) | Hexanoate (n-C6:0) [extracellular space] <=> Hexanoate (n-C6:0) [periplasm] | several | - | ompC or phoE or ompF or ompN | -
Hypoxanthine transport via diffusion (extracellular to periplasm) | Hypoxanthine [extracellular space] <=> Hypoxanthine [periplasm] | several | - | phoE or ompF or ompN or ompC | -
Proton transport via diffusion (extracellular to periplasm) | H+ [extracellular space] <=> H+ [periplasm] | several | - | ompF or ompN or ompC or phoE | -
L-idonate transport via diffusion (extracellular to periplasm) | L-Idonate [extracellular space] <=> L-Idonate [periplasm] | several | - | phoE or ompF or ompN or ompC | -
L-isoleucine transport via diffusion (extracellular to periplasm) | L-Isoleucine [extracellular space] <=> L-Isoleucine [periplasm] | several | - | phoE or ompF or ompN or ompC | -
IMP transport via diffusion (extracellular to periplasm) | IMP [extracellular space] <=> IMP [periplasm] | several | - | phoE or ompF or ompN or ompC | -
Indole transport via diffusion (extracellular to periplasm) | Indole [extracellular space] <=> Indole [periplasm] | several | - | phoE or ompF or ompN or ompC | -
Inositol transport via diffusion (extracellular to periplasm) | Myo-Inositol [extracellular space] <=> Myo-Inositol [periplasm] | several | - | phoE or ompF or ompN or ompC | -
Isethionate transport via diffusion (extracellular to periplasm) | Isethionic acid [extracellular space] <=> Isethionic acid [periplasm] | several | - | phoE or ompF or ompN or ompC | -
Potassium transport via diffusion (extracellular to periplasm) | Potassium [extracellular space] <=> Potassium [periplasm] | several | - | phoE or ompF or ompN or ompC | -
L-lactate transport via diffusion (extracellular to periplasm) | L-Lactate [extracellular space] <=> L-Lactate [periplasm] | several | - | ompF or ompN or ompC or phoE | -
L-alanyl-D-glutamate transport via diffusion (extracellular to periplasm) | L-alanine-D-glutamate [extracellular space] <=> L-alanine-D-glutamate [periplasm] | several | - | ompC or ompN or phoE or ompF | -
L-alanyl-L-glutamate transport via diffusion (extracellular to periplasm) | L-alanine-L-glutamate [extracellular space] <=> L-alanine-L-glutamate [periplasm] | several | - | ompC or ompN or phoE or ompF | -
Lactose transport via diffusion (extracellular to periplasm) | Lactose [extracellular space] <=> Lactose [periplasm] | several | - | phoE or ompF or ompN or ompC | -
L-leucine transport via diffusion (extracellular to periplasm) | L-Leucine [extracellular space] <=> L-Leucine [periplasm] | several | - | phoE or ompF or ompN or ompC | -
Lipoate transport via diffusion (extracellular to periplasm) | Lipoate [extracellular space] <=> Lipoate [periplasm] | several | - | ompN or ompC or ompF or phoE | -
L-lysine transport via diffusion (extracellular to periplasm) | L-Lysine [extracellular space] <=> L-Lysine [periplasm] | several | - | phoE or ompF or ompN or ompC | -
L-Lyxose transport via diffusion (extracellular to periplasm) | L-Lyxose [extracellular space] <=> L-Lyxose [periplasm] | several | - | phoE or ompF or ompN or ompC | -
D-Malate transport via diffusion (extracellular to periplasm) | D-Malate [extracellular space] <=> D-Malate [periplasm] | several | - | ompC or ompN or phoE or ompF | -
Malate transport via diffusion (extracellular to periplasm) | L-Malate [extracellular space] <=> L-Malate [periplasm] | several | - | phoE or ompF or ompN or ompC | -
Mannose 6-phosphate transport via diffusion (extracellular to periplasm) | D-Mannose 6-phosphate [extracellular space] <=> D-Mannose 6-phosphate [periplasm] | several | - | phoE or ompF or ompN or ompC | -
2-O-alpha-mannosyl-D-glycerate transport via diffusion (extracellular to periplasm) | 2(alpha-D-Mannosyl)-D-glycerate [extracellular space] <=> 2(alpha-D-Mannosyl)-D-glycerate [periplasm] | several | - | phoE or ompF or ompN or ompC | -
D-mannose transport via diffusion (extracellular to periplasm) | D-Mannose [extracellular space] <=> D-Mannose [periplasm] | several | - | phoE or ompF or ompN or ompC | -
Melibiose transport via diffusion (extracellular to periplasm) | Melibiose [extracellular space] <=> Melibiose [periplasm] | several | - | phoE or ompF or ompN or ompC | -
Methanol transport via diffusion (extracellular to periplasm) | Methanol [extracellular space] <=> Methanol [periplasm] | several | - | ompN or ompF or ompC or phoE | -
D-methionine transport via diffusion (extracellular to periplasm) | D-Methionine [extracellular space] <=> D-Methionine [periplasm] | several | - | phoE or ompF or ompN or ompC | -
L-methionine S-oxide diffusion (extracellular) | L-Methionine Sulfoxide [extracellular space] <=> L-Methionine Sulfoxide [periplasm] | several | - | phoE or ompF or ompN or ompC | -
L-methionine R-oxide diffusion (extracellular) | L-methionine-R-sulfoxide [extracellular space] <=> L-methionine-R-sulfoxide [periplasm] | several | - | phoE or ompF or ompN or ompC | -
L-methionine transport via diffusion (extracellular to periplasm) | L-Methionine [extracellular space] <=> L-Methionine [periplasm] | several | - | phoE or ompF or ompN or ompC | -
Magnesium (Mg+2) transport via diffusion (extracellular to periplasm) | Magnesium [extracellular space] <=> Magnesium [periplasm] | several | - | phoE or ompF or ompN or ompC | -
Minocycline transport via diffusion (extracellular to periplasm) | Minocycline [extracellular space] <=> Minocycline [periplasm] | several | - | ompN or ompC or ompF or phoE | -
S-methyl-L-methionine transport via diffusion (extracellular to periplasm) | S-Methyl-L-methionine [extracellular space] <=> S-Methyl-L-methionine [periplasm] | several | - | phoE or ompF or ompN or ompC | -
Mannitol transport via diffusion (extracellular to periplasm) | D-Mannitol [extracellular space] <=> D-Mannitol [periplasm] | several | - | phoE or ompF or ompN or ompC | -
Manganese (Mn+2) transport via diffusion (extracellular to periplasm) | Mn2+ [extracellular space] <=> Mn2+ [periplasm] | several | - | phoE or ompF or ompN or ompC | -
Molybdate transport via diffusion (extracellular to periplasm) | Molybdate [extracellular space] <=> Molybdate [periplasm] | several | - | phoE or ompF or ompN or ompC | -
Methanesulfonate transport via diffusion (extracellular to periplasm) | Methanesulfonate [extracellular space] <=> Methanesulfonate [periplasm] | several | - | phoE or ompF or ompN or ompC | -
Nitrious oxide transport via diffusion (extracellular to periplasm) | Nitrous oxide [extracellular space] <=> Nitrous oxide [periplasm] | several | - | phoE or ompF or ompN or ompC | -
Nicotinic acid transport via diffusion (extracellular to periplasm) | Nicotinate [extracellular space] <=> Nicotinate [periplasm] | several | - | phoE or ompF or ompN or ompC | -
Sodium transport via diffusion (extracellular to periplasm) | Sodium [extracellular space] <=> Sodium [periplasm] | several | - | phoE or ompF or ompN or ompC | -
Ammonia transport via diffusion (extracellular to periplasm) | Ammonium [extracellular space] <=> Ammonium [periplasm] | several | - | phoE or ompF or ompN or ompC | -
Nickel transport via diffusion (extracellular to periplasm) | Nickel [extracellular space] <=> Nickel [periplasm] | several | - | phoE or ompF or ompN or ompC | -
NMN transport via diffusion (extracellular to periplasm) | NMN [extracellular space] <=> NMN [periplasm] | several | - | phoE or ompF or ompN or ompC | -
Nitrite transport via diffusion (extracellular to periplasm) | Nitrite [extracellular space] <=> Nitrite [periplasm] | several | - | phoE or ompF or ompN or ompC | -
Nitrate transport via diffusion (extracellular to periplasm) | Nitrate [extracellular space] <=> Nitrate [periplasm] | several | - | ompN or phoE or ompF or ompC | -
Nitric oxide transport via diffusion (extracellular to periplasm) | Nitric oxide [extracellular space] <=> Nitric oxide [periplasm] | several | - | phoE or ompF or ompN or ompC | -
Superoxide anion transport via diffusion (extracellular to periplasm) | Superoxide anion [extracellular space] <=> Superoxide anion [periplasm] | several | - | ompN or ompC or phoE or ompF | -
Oxygen transport via diffusion (extracellular to periplasm) | O2 [extracellular space] <=> O2 [periplasm] | several | - | phoE or ompF or ompN or ompC | -
Octanoate transport via diffusion (extracellular to periplasm) | Octanoate (n-C8:0) [extracellular space] <=> Octanoate (n-C8:0) [periplasm] | several | - | phoE or ompF or ompN or ompC | -
Ornithine transport via diffusion (extracellular to periplasm) | Ornithine [extracellular space] <=> Ornithine [periplasm] | several | - | phoE or ompF or ompN or ompC | -
Orotate transport via diffusion (extracellular to periplasm) | Orotate [extracellular space] <=> Orotate [periplasm] | several | - | ompC or ompN or ompF or phoE | -
Phenethylacetaldehyde transport via diffusion (extracellular to periplasm) | Phenylacetaldehyde [extracellular space] <=> Phenylacetaldehyde [periplasm] | several | - | phoE or ompF or ompN or ompC | -
Phenethylamine transport via diffusion (extracellular to periplasm) | Phenethylamine [extracellular space] <=> Phenethylamine [periplasm] | several | - | phoE or ompF or ompN or ompC | -
L-phenylalanine transport via diffusion (extracellular to periplasm) | L-Phenylalanine [extracellular space] <=> L-Phenylalanine [periplasm] | several | - | phoE or ompF or ompN or ompC | -
Phosphate transport via diffusion (extracellular to periplasm) | Phosphate [extracellular space] <=> Phosphate [periplasm] | several | - | phoE or ompF or ompN or ompC | -
Pantothenate transport via diffusion (extracellular to periplasm) | (R)-Pantothenate [extracellular space] <=> (R)-Pantothenate [periplasm] | several | - | phoE or ompF or ompN or ompC | -
Propanal transport via diffusion (extracellular to periplasm) | Propanal [extracellular space] <=> Propanal [periplasm] | several | - | phoE or ompF or ompN or ompC | -
Propionate transport via diffusion | Propionate (n-C3:0) [extracellular space] <=> Propionate (n-C3:0) [periplasm] | several | - | ompN or ompF or ompC or phoE | -
3-phenylpropionate transport via diffusion (extracellular to periplasm) | Phenylpropanoate [extracellular space] <=> Phenylpropanoate [periplasm] | several | - | phoE or ompF or ompN or ompC | -
Phosphonate transport via diffusion (extracellular to periplasm) | Phosphonate [extracellular space] <=> Phosphonate [periplasm] | several | - | phoE or ompF or ompN or ompC | -
L-Prolinylglycine transport via diffusion (extracellular to periplasm) | L-Prolinylglycine [extracellular space] <=> L-Prolinylglycine [periplasm] | several | - | phoE or ompF or ompN or ompC | -
L-proline transport via diffusion (extracellular to periplasm) | L-Proline [extracellular space] <=> L-Proline [periplasm] | several | - | ompN or ompC or phoE or ompF | -
Psicoselysine transporter via diffusion (extracellular) | Psicoselysine [extracellular space] <=> Psicoselysine [periplasm] | several | - | ompC or ompN or phoE or ompF | -
Phospho-L-serine transport via diffusion (extracellular to periplasm) | O-Phospho-L-serine [extracellular space] <=> O-Phospho-L-serine [periplasm] | several | - | phoE or ompF or ompN or ompC | -
Putrescine transport via diffusion (extracellular to periplasm) | Putrescine [extracellular space] <=> Putrescine [periplasm] | several | - | phoE or ompF or ompN or ompC | -
Pyridoxamine transport via diffusion (extracellular) | Pyridoxamine [extracellular space] <=> Pyridoxamine [periplasm] | several | - | ompC or ompF or ompN or phoE | -
Pyridoxine transport via diffusion (extracellular) | Pyridoxine [extracellular space] <=> Pyridoxine [periplasm] | several | - | ompC or ompF or ompN or phoE | -
Pyridoxal transport via diffusion (extracellular) | Pyridoxal [extracellular space] <=> Pyridoxal [periplasm] | several | - | ompC or ompF or ompN or phoE | -
Pyruvate transport via diffusion (extracellular to periplasm) | Pyruvate [extracellular space] <=> Pyruvate [periplasm] | several | - | phoE or ompF or ompN or ompC | -
Quinate transport via diffusion (extracellular to periplasm) | Quinate [extracellular space] <=> Quinate [periplasm] | several | - | ompC or ompN or phoE or ompF | -
Ribose 5-phosphate transport via diffusion (extracellular to periplasm) | Alpha-D-Ribose 5-phosphate [extracellular space] <=> Alpha-D-Ribose 5-phosphate [periplasm] | several | - | phoE or ompF or ompN or ompC | -
Ribose transport via diffusion (extracellular to periplasm) | D-Ribose [extracellular space] <=> D-Ribose [periplasm] | several | - | phoE or ompF or ompN or ompC | -
L-rhamnose transport via diffusion (extracellular to periplasm) | L-Rhamnose [extracellular space] <=> L-Rhamnose [periplasm] | several | - | ompC or phoE or ompF or ompN | -
D-sorbitol transport via diffusion (extracellular to periplasm) | D-Sorbitol [extracellular space] <=> D-Sorbitol [periplasm] | several | - | phoE or ompF or ompN or ompC | -
Selenate transport via diffusion (extracellular to periplasm) | Selenate [extracellular space] <=> Selenate [periplasm] | several | - | ompN or ompF or ompC or phoE | -
L-serine transport via diffusion (extracellular to periplasm) | L-Serine [extracellular space] <=> L-Serine [periplasm] | several | - | phoE or ompF or ompN or ompC | -
Shikimate transport via diffusion (extracellular to periplasm) | Shikimate [extracellular space] <=> Shikimate [periplasm] | several | - | phoE or ompF or ompN or ompC | -
Selenite transport via diffusion (extracellular to periplasm) | Selenite [extracellular space] <=> Selenite [periplasm] | several | - | ompN or ompF or ompC or phoE | -
SO2 transport via diffusion (extracellular to periplasm) | Sulfur dioxide [extracellular space] <=> Sulfur dioxide [periplasm] | several | - | phoE or ompF or ompN or ompC | -
Sulfite transport via diffusion (extracellular to periplasm) | Sulfite [extracellular space] <=> Sulfite [periplasm] | several | - | phoE or ompF or ompN or ompC | -
Sulfate transport via diffusion (extracellular to periplasm) | Sulfate [extracellular space] <=> Sulfate [periplasm] | several | - | phoE or ompF or ompN or ompC | -
Spermidine transport via diffusion (extracellular to periplasm) | Spermidine [extracellular space] <=> Spermidine [periplasm] | several | - | phoE or ompF or ompN or ompC | -
Succinate transport via diffusion (extracellular to periplasm) | Succinate [extracellular space] <=> Succinate [periplasm] | several | - | phoE or ompF or ompN or ompC | -
Sucrose transport transport via diffusion (extracellular to periplasm) | Sucrose [extracellular space] <=> Sucrose [periplasm] | several | - | phoE or ompF or ompN or ompC | -
Sulfoaceate transport via diffusion (extracellular to periplasm) | Sulfoacetate [extracellular space] <=> Sulfoacetate [periplasm] | several | - | ompN or ompC or phoE or ompF | -
D-tartrate transport via diffusion (extracellular to periplasm) | D-tartrate [extracellular space] <=> D-tartrate [periplasm] | several | - | ompN or ompC or phoE or ompF | -
Tartrate transport via diffusion (extracellular to periplasm) | L-tartrate [extracellular space] <=> L-tartrate [periplasm] | several | - | phoE or ompF or ompN or ompC | -
Taurine transport via diffusion (extracellular to periplasm) | Taurine [extracellular space] <=> Taurine [periplasm] | several | - | phoE or ompF or ompN or ompC | -
Thiocyanate transport via diffusion (extracellular to periplasm) | Thiocyanate [extracellular space] <=> Thiocyanate [periplasm] | several | - | phoE or ompF or ompN or ompC | -
Thymidine transport via diffusion (extracellular to periplasm) | Thymidine [extracellular space] <=> Thymidine [periplasm] | several | - | phoE or ompF or ompN or ompC | -
Thiamine transport via diffusion (extracellular to periplasm) | Thiamin [extracellular space] <=> Thiamin [periplasm] | several | - | phoE or ompF or ompN or ompC | -
Phospho-L-threonine transport via diffusion (extracellular to periplasm) | L-Threonine O-3-phosphate [extracellular space] <=> L-Threonine O-3-phosphate [periplasm] | several | - | phoE or ompF or ompN or ompC | -
L-threonine transport via diffusion (extracellular to periplasm) | L-Threonine [extracellular space] <=> L-Threonine [periplasm] | several | - | phoE or ompF or ompN or ompC | -
Thymine transport via diffusion (extracellular to periplasm) | Thymine [extracellular space] <=> Thymine [periplasm] | several | - | ompF or ompN or ompC or phoE | -
Trimethylamine N-oxide transport via diffusion (extracellular to periplasm) | Trimethylamine N-oxide [extracellular space] <=> Trimethylamine N-oxide [periplasm] | several | - | phoE or ompF or ompN or ompC | -
Trimethylamine transport via diffusion (extracellular to periplasm) | Trimethylamine [extracellular space] <=> Trimethylamine [periplasm] | several | - | phoE or ompF or ompN or ompC | -
Trehalose transport via diffusion (extracellular to periplasm) | Trehalose [extracellular space] <=> Trehalose [periplasm] | several | - | phoE or ompF or ompN or ompC | -
L-tryptophan transport via diffusion (extracellular to periplasm) | L-Tryptophan [extracellular space] <=> L-Tryptophan [periplasm] | several | - | phoE or ompF or ompN or ompC | -
Thiosulfate transport via diffusion (extracellular to periplasm) | Thiosulfate [extracellular space] <=> Thiosulfate [periplasm] | several | - | phoE or ompF or ompN or ompC | -
Tetracycline transport via diffusion (extracellular to periplasm) | Tetracycline [extracellular space] <=> Tetracycline [periplasm] | several | - | ompN or ompC or ompF or phoE | -
Tungstate transport via diffusion (extracellular to periplasm) | Tungstate [extracellular space] <=> Tungstate [periplasm] | several | - | ompC or ompN or phoE or ompF | -
Tyramine transport via diffusion (extracellular to periplasm) | Tyramine [extracellular space] <=> Tyramine [periplasm] | several | - | phoE or ompF or ompN or ompC | -
Phopho-L-tyrosine transport via diffusion (extracellular to periplasm) | Phosphotyrosine [extracellular space] <=> Phosphotyrosine [periplasm] | several | - | ompC or phoE or ompF or ompN | -
L-tyrosine transport via diffusion (extracellular to periplasm) | L-Tyrosine [extracellular space] <=> L-Tyrosine [periplasm] | several | - | phoE or ompF or ompN or ompC | -
UDP-N-acetyl-D-glucosamine transport via diffusion (extracellular to periplasm) | UDP-N-acetyl-D-glucosamine [extracellular space] <=> UDP-N-acetyl-D-glucosamine [periplasm] | several | - | phoE or ompF or ompN or ompC | -
UDP-N-acetyl-D-galactosamine transport via diffusion (extracellular to periplasm) | UDP-N-acetyl-D-galactosamine [extracellular space] <=> UDP-N-acetyl-D-galactosamine [periplasm] | several | - | phoE or ompF or ompN or ompC | -
UDPgalactose transport via diffusion (extracellular to periplasm) | UDPgalactose [extracellular space] <=> UDPgalactose [periplasm] | several | - | phoE or ompF or ompN or ompC | -
UDP-D-glucuronate transport via diffusion (extracellular to periplasm) | UDP-D-glucuronate [extracellular space] <=> UDP-D-glucuronate [periplasm] | several | - | phoE or ompF or ompN or ompC | -
UDPglucose transport via diffusion (extracellular to periplasm) | UDPglucose [extracellular space] <=> UDPglucose [periplasm] | several | - | phoE or ompF or ompN or ompC | -
UMP transport via diffusion (extracellular to periplasm) | UMP [extracellular space] <=> UMP [periplasm] | several | - | ompF or ompN or ompC or phoE | -
Uracil transport via diffusion (extracellular to periplasm) | Uracil [extracellular space] <=> Uracil [periplasm] | several | - | phoE or ompF or ompN or ompC | -
Urea transport via diffusion (extracellular to periplasm) | Urea [extracellular space] <=> Urea [periplasm] | several | - | phoE or ompF or ompN or ompC | -
L-valine transport via diffusion (extracellular to periplasm) | L-Valine [extracellular space] <=> L-Valine [periplasm] | several | - | phoE or ompF or ompN or ompC | -
Xanthine transport via diffusion (extracellular to periplasm) | Xanthine [extracellular space] <=> Xanthine [periplasm] | several | - | phoE or ompF or ompN or ompC | -
XMP transport via diffusion (extracellular to periplasm) | Xanthosine 5'-phosphate [extracellular space] <=> Xanthosine 5'-phosphate [periplasm] | several | - | phoE or ompF or ompN or ompC | -
Xanthosine transport via diffusion (extracellular to periplasm) | Xanthosine [extracellular space] <=> Xanthosine [periplasm] | several | - | phoE or ompF or ompN or ompC | -
L-xylulose transport via diffusion (extracellular to periplasm) | L-Xylulose [extracellular space] <=> L-Xylulose [periplasm] | several | - | phoE or ompF or ompN or ompC | -
D-xylose transport via diffusion (extracellular to periplasm) | D-Xylose [extracellular space] <=> D-Xylose [periplasm] | several | - | phoE or ompF or ompN or ompC | -
Zinc (Zn+2) transport via diffusion (extracellular to periplasm) | Zinc [extracellular space] <=> Zinc [periplasm] | several | - | phoE or ompF or ompN or ompC | -